Pathway: Biosynthesis of nucleotide sugars - Escherichia coli O83:H1 NRG 857C (AIEC)
KEGG pathway eln01250
Organism: Escherichia coli O83:H1 NRG 857C (AIEC) (Prokaryotes > Bacteria > Enterobacteria > Escherichia)
Projected from a reference pathway through KEGG orthologs, so not all of it need apply to this organism.
Class: Pathway map

UDP-MurNAc biosynthesis, Fru-6P => UDP-MurNAc (module M00995, complete in this genome):
Step 1: D-Fructose 6-phosphate => D-Glucosamine 6-phosphate. L-Glutamine + D-Fructose 6-phosphate <=> L-Glutamate + D-Glucosamine 6-phosphate (R00768, EC 2.6.1.16). Catalysed by glutamine---fructose-6-phosphate transaminase (isomerizing): NRG857_18570.
Step 2: D-Glucosamine 6-phosphate => alpha-D-Glucosamine 1-phosphate. alpha-D-Glucosamine 1-phosphate <=> D-Glucosamine 6-phosphate (R02060, EC 5.4.2.10). Catalysed by phosphoglucosamine mutase: glmM (NRG857_15750).
Step 3: alpha-D-Glucosamine 1-phosphate => N-Acetyl-alpha-D-glucosamine 1-phosphate. Acetyl-CoA + alpha-D-Glucosamine 1-phosphate <=> CoA + N-Acetyl-alpha-D-glucosamine 1-phosphate (R05332, EC 2.3.1.157). Catalysed by bifunctional UDP-N-acetylglucosamine pyrophosphorylase / glucosamine-1-phosphate N-acetyltransferase: glmU (NRG857_18575).
Step 4: N-Acetyl-alpha-D-glucosamine 1-phosphate => UDP-N-acetyl-alpha-D-glucosamine. UTP + N-Acetyl-alpha-D-glucosamine 1-phosphate <=> Diphosphate + UDP-N-acetyl-alpha-D-glucosamine (R00416, EC 2.7.7.23). Catalysed by bifunctional UDP-N-acetylglucosamine pyrophosphorylase / glucosamine-1-phosphate N-acetyltransferase: glmU.
Step 5: UDP-N-acetyl-alpha-D-glucosamine => UDP-N-acetyl-3-(1-carboxyvinyl)-D-glucosamine. Phosphoenolpyruvate + UDP-N-acetyl-alpha-D-glucosamine <=> UDP-N-acetyl-3-(1-carboxyvinyl)-D-glucosamine + Orthophosphate (R00660, EC 2.5.1.7). Catalysed by UDP-N-acetylglucosamine 1-carboxyvinyltransferase: NRG857_15815.
Step 6: UDP-N-acetyl-3-(1-carboxyvinyl)-D-glucosamine => UDP-N-acetylmuramate. UDP-N-acetylmuramate + NAD+ <=> UDP-N-acetyl-3-(1-carboxyvinyl)-D-glucosamine + NADH + H+ (R03191, EC 1.3.1.98). Catalysed by UDP-N-acetylmuramate dehydrogenase: murB (NRG857_19845). Alternatively: UDP-N-acetylmuramate + NADP+ <=> UDP-N-acetyl-3-(1-carboxyvinyl)-D-glucosamine + NADPH + H+ (R03192, EC 1.3.1.98). Catalysed by UDP-N-acetylmuramate dehydrogenase: murB.

ADP-LDmanHep biosynthesis, sedoheptulose-7P => ADP-LDmanHep (module M00064, complete in this genome):
Step 1: Sedoheptulose 7-phosphate <=> D-glycero-beta-D-manno-Heptose 7-phosphate (R05645, EC 5.3.1.28). Catalysed by D-sedoheptulose 7-phosphate isomerase: gmhA (NRG857_01225).
Step 2: D-glycero-beta-D-manno-Heptose 7-phosphate => D-glycero-beta-D-manno-Heptose 1,7-bisphosphate. ATP + D-glycero-beta-D-manno-Heptose 7-phosphate <=> ADP + D-glycero-beta-D-manno-Heptose 1,7-bisphosphate (R05646, EC 2.7.1.167). Catalysed by D-beta-D-heptose 7-phosphate kinase / D-beta-D-heptose 1-phosphate adenosyltransferase: NRG857_15200.
Step 3: D-glycero-beta-D-manno-Heptose 1,7-bisphosphate => D-glycero-beta-D-manno-Heptose 1-phosphate. D-glycero-beta-D-manno-Heptose 1,7-bisphosphate + H2O <=> D-glycero-beta-D-manno-Heptose 1-phosphate + Orthophosphate (R05647, EC 3.1.3.82). Catalysed by D-glycero-D-manno-heptose 1,7-bisphosphate phosphatase: NRG857_01025.
Step 4: D-glycero-beta-D-manno-Heptose 1-phosphate => ADP-D-glycero-beta-D-manno-heptose. ATP + D-glycero-beta-D-manno-Heptose 1-phosphate <=> Diphosphate + ADP-D-glycero-beta-D-manno-heptose (R05644, EC 2.7.7.70). Catalysed by D-beta-D-heptose 7-phosphate kinase / D-beta-D-heptose 1-phosphate adenosyltransferase: NRG857_15200.
Step 5: ADP-D-glycero-beta-D-manno-heptose <=> ADP-L-glycero-beta-D-manno-heptose (R05176, EC 5.1.3.20). Catalysed by ADP-L-glycero-D-manno-heptose 6-epimerase: rfaD (NRG857_18000).

CMP-KDO biosynthesis, ribulose-5P => CMP-KDO (module M00063, complete in this genome):
Step 1: D-Ribulose 5-phosphate => D-Arabinose 5-phosphate. D-Arabinose 5-phosphate <=> D-Ribulose 5-phosphate (R01530, EC 5.3.1.13). Catalysed by arabinose-5-phosphate isomerase: NRG857_13895, NRG857_14585, NRG857_15855.
Step 2: D-Arabinose 5-phosphate => 3-Deoxy-D-manno-octulosonate 8-phosphate. 3-Deoxy-D-manno-octulosonate 8-phosphate + Orthophosphate <=> Phosphoenolpyruvate + D-Arabinose 5-phosphate + H2O (R03254, EC 2.5.1.55). Catalysed by 2-dehydro-3-deoxyphosphooctonate aldolase (KDO 8-P synthase): NRG857_06220.
Step 3: 3-Deoxy-D-manno-octulosonate 8-phosphate => 3-Deoxy-D-manno-octulosonate. 3-Deoxy-D-manno-octulosonate 8-phosphate + H2O <=> 3-Deoxy-D-manno-octulosonate + Orthophosphate (R03350, EC 3.1.3.45). Catalysed by 3-deoxy-D-manno-octulosonate 8-phosphate phosphatase (KDO 8-P phosphatase): NRG857_15860.
Step 4: 3-Deoxy-D-manno-octulosonate => CMP-3-deoxy-D-manno-octulosonate. CTP + 3-Deoxy-D-manno-octulosonate <=> Diphosphate + CMP-3-deoxy-D-manno-octulosonate (R03351, EC 2.7.7.38). Catalysed by 3-deoxy-manno-octulosonate cytidylyltransferase (CMP-KDO synthetase): NRG857_04185, NRG857_14600.

Und-P-alpha-L-Ara4N biosynthesis, UDP-Glc => UDP-L-Ara4FN => Und-P-alpha-L-Ara4N (module M00761, complete in this genome):
Step 1: UDP-glucose => UDP-glucuronate. UDP-glucose + H2O + 2 NAD+ <=> UDP-glucuronate + 2 NADH + 2 H+ (R00286, EC 1.1.1.22). Catalysed by UDPglucose 6-dehydrogenase: NRG857_10340.
Step 2: UDP-glucuronate => UDP-L-Ara4O. UDP-glucuronate + NAD+ <=> UDP-L-Ara4O + CO2 + NADH + H+ (R07658, EC 1.1.1.305). Catalysed by UDP-4-amino-4-deoxy-L-arabinose formyltransferase / UDP-glucuronic acid dehydrogenase (UDP-4-keto-hexauronic acid decarboxylating): NRG857_11435.
Step 3: UDP-L-Ara4O => UDP-L-Ara4N. UDP-L-Ara4O + L-Glutamate <=> UDP-L-Ara4N + 2-Oxoglutarate (R07659, EC 2.6.1.87). Catalysed by UDP-4-amino-4-deoxy-L-arabinose-oxoglutarate aminotransferase: NRG857_11425.
Step 4: UDP-L-Ara4N => UDP-L-Ara4FN. 10-Formyltetrahydrofolate + UDP-L-Ara4N <=> Tetrahydrofolate + UDP-L-Ara4FN (R07660, EC 2.1.2.13). Catalysed by UDP-4-amino-4-deoxy-L-arabinose formyltransferase / UDP-glucuronic acid dehydrogenase (UDP-4-keto-hexauronic acid decarboxylating): NRG857_11435.
Step 5: UDP-L-Ara4FN => Undecaprenyl phosphate alpha-L-Ara4FN. UDP-L-Ara4FN + di-trans,poly-cis-Undecaprenyl phosphate <=> Undecaprenyl phosphate alpha-L-Ara4FN + UDP (R07661, EC 2.4.2.53). Catalysed by undecaprenyl-phosphate 4-deoxy-4-formamido-L-arabinose transferase: NRG857_11430.
Step 6: Undecaprenyl phosphate alpha-L-Ara4FN => Undecaprenyl phosphate alpha-L-Ara4N. Undecaprenyl phosphate alpha-L-Ara4FN + H2O <=> Undecaprenyl phosphate alpha-L-Ara4N + Formate (R07662, EC 3.5.1.-). Catalysed by undecaprenyl phosphate-alpha-L-ara4FN deformylase: NRG857_11440.

dTDP-D-Fuc4NAc biosynthesis, Glc-1P => dTDP-D-Fuc4NAc (module M01025, complete in this genome):
Step 1: D-Glucose 1-phosphate => dTDP-glucose. dTTP + D-Glucose 1-phosphate <=> Diphosphate + dTDP-glucose (R02328, EC 2.7.7.24). Catalysed by glucose-1-phosphate thymidylyltransferase: NRG857_18820.
Step 2: dTDP-glucose => dTDP-4-oxo-6-deoxy-D-glucose. dTDP-glucose <=> dTDP-4-oxo-6-deoxy-D-glucose + H2O (R06513, EC 4.2.1.46). Catalysed by dTDP-glucose 4,6-dehydratase: NRG857_18815.
Step 3: dTDP-4-oxo-6-deoxy-D-glucose => dTDP-4-amino-4,6-dideoxy-D-galactose. dTDP-4-amino-4,6-dideoxy-D-galactose + 2-Oxoglutarate <=> dTDP-4-oxo-6-deoxy-D-glucose + L-Glutamate (R04438, EC 2.6.1.59). Catalysed by dTDP-4-amino-4,6-dideoxygalactose transaminase: NRG857_18830.
Step 4: dTDP-4-amino-4,6-dideoxy-D-galactose => dTDP-4-acetamido-4,6-dideoxy-alpha-D-galactose. Acetyl-CoA + dTDP-4-amino-4,6-dideoxy-D-galactose <=> CoA + dTDP-4-acetamido-4,6-dideoxy-alpha-D-galactose (R10142, EC 2.3.1.210). Catalysed by dTDP-4-amino-4,6-dideoxy-D-galactose acyltransferase: NRG857_18825.

UDP-Glc biosynthesis, Glc => UDP-Glc (module M00549, complete in this genome):
Step 1: alpha-D-Glucose => alpha-D-Glucose 6-phosphate. ATP + alpha-D-Glucose <=> ADP + alpha-D-Glucose 6-phosphate (R01786, EC 2.7.1.2). Catalysed by glucokinase: glk (NRG857_12000).
Step 2: alpha-D-Glucose 6-phosphate => D-Glucose 1-phosphate. D-Glucose 1-phosphate <=> alpha-D-Glucose 6-phosphate (R00959, EC 5.4.2.2). Catalysed by phosphoglucomutase: NRG857_03110.
Step 3: D-Glucose 1-phosphate => UDP-glucose. UTP + D-Glucose 1-phosphate <=> Diphosphate + UDP-glucose (R00289, EC 2.7.7.9). Catalysed by UTP--glucose-1-phosphate uridylyltransferase: NRG857_06350, NRG857_10385.

GDP-Man biosynthesis, Fru-6P => GDP-Man (module M01000, complete in this genome):
Step 1: D-Fructose 6-phosphate <=> D-Mannose 6-phosphate. D-Mannose 6-phosphate <=> D-Fructose 6-phosphate (R00772, EC 5.3.1.8). Catalysed by mannose-6-phosphate isomerase: NRG857_08080.
Step 2: D-Mannose 6-phosphate <=> D-Mannose 1-phosphate (R01818, EC 5.4.2.8). Catalysed by phosphomannomutase: NRG857_10415.
Step 3: D-Mannose 1-phosphate => GDP-mannose. GTP + D-Mannose 1-phosphate <=> Diphosphate + GDP-mannose (R00885, EC 2.7.7.13). Catalysed by mannose-1-phosphate guanylyltransferase: NRG857_10420.

UDP-Gal biosynthesis, Gal => UDP-Gal (module M00554, complete in this genome):
Step 1: alpha-D-Galactose => alpha-D-Galactose 1-phosphate. ATP + alpha-D-Galactose <=> ADP + alpha-D-Galactose 1-phosphate (R01092, EC 2.7.1.6). Catalysed by galactokinase: NRG857_03350.
Step 2: alpha-D-Galactose 1-phosphate => UDP-alpha-D-galactose. UDP-glucose + alpha-D-Galactose 1-phosphate <=> D-Glucose 1-phosphate + UDP-alpha-D-galactose (R00955, EC 2.7.7.12). Catalysed by UDPglucose--hexose-1-phosphate uridylyltransferase: NRG857_03355.

GDP-L-Fuc biosynthesis, GDP-Man => GDP-L-Fuc (module M01016, complete in this genome):
Step 1: GDP-mannose => GDP-4-dehydro-6-deoxy-D-mannose. GDP-mannose <=> GDP-4-dehydro-6-deoxy-D-mannose + H2O (R00888, EC 4.2.1.47). Catalysed by GDPmannose 4,6-dehydratase: NRG857_10440.
Step 2: GDP-4-dehydro-6-deoxy-D-mannose => GDP-L-fucose. GDP-L-fucose + NADP+ <=> GDP-4-dehydro-6-deoxy-D-mannose + NADPH + H+ (R05692, EC 1.1.1.271). Catalysed by GDP-L-fucose synthase: NRG857_10435.

UDP-ManNAcA biosynthesis, UDP-GlcNAc => UDP-ManNAcA (module M01014, complete in this genome):
Step 1: UDP-N-acetyl-alpha-D-glucosamine <=> UDP-N-acetyl-D-mannosamine (R00420, EC 5.1.3.14). Catalysed by UDP-N-acetylglucosamine 2-epimerase (non-hydrolysing): NRG857_18805.
Step 2: UDP-N-acetyl-D-mannosamine => UDP-N-acetyl-D-mannosaminouronate. UDP-N-acetyl-D-mannosamine + 2 NAD+ + H2O <=> UDP-N-acetyl-D-mannosaminouronate + 2 NADH + 2 H+ (R03317, EC 1.1.1.336). Catalysed by UDP-N-acetyl-D-mannosaminuronic acid dehydrogenase: wecC (NRG857_18810).

GDP-DDmanHep biosynthesis, sedoheptulose-7P => GDP-DDmanHep (module M01028, partly present):
Step 1: Sedoheptulose 7-phosphate <=> D-glycero-alpha-D-manno-Heptose 7-phosphate (R09769, EC 5.3.1.28). Catalysed by D-sedoheptulose 7-phosphate isomerase: gmhA.
Step 2: D-glycero-alpha-D-manno-Heptose 7-phosphate => D-glycero-alpha-D-manno-Heptose 1,7-bisphosphate. Reaction R09770. No gene is listed for this step.
Step 3: D-glycero-alpha-D-manno-Heptose 1,7-bisphosphate => D-glycero-alpha-D-manno-Heptose 1-phosphate. D-glycero-alpha-D-manno-Heptose 1,7-bisphosphate + H2O <=> D-glycero-alpha-D-manno-Heptose 1-phosphate + Orthophosphate (R09771, EC 3.1.3.83). Catalysed by D-glycero-D-manno-heptose 1,7-bisphosphate phosphatase: NRG857_01025.
Step 4: D-glycero-alpha-D-manno-Heptose 1-phosphate => GDP-D-glycero-alpha-D-manno-heptose. Reaction R09772. No gene is listed for this step.

Further reactions:
- 1,6-Anhydro-N-acetyl-beta-muramate => N-Acetylmuramic acid 6-phosphate. ATP + 1,6-Anhydro-N-acetyl-beta-muramate + H2O <=> ADP + N-Acetylmuramic acid 6-phosphate (R12755, EC 2.7.1.170). Catalysed by anhydro-N-acetylmuramic acid kinase: anmK (NRG857_08220).
- UDP-glucose <=> UDP-alpha-D-galactose (R00291, EC 5.1.3.2). Catalysed by UDP-glucose 4-epimerase: NRG857_03360.
- D-Glucose 1-phosphate => ADP-glucose. ATP + D-Glucose 1-phosphate <=> Diphosphate + ADP-glucose (R00948, EC 2.7.7.27). Catalysed by glucose-1-phosphate adenylyltransferase: glgC (NRG857_17020).
- alpha-D-Glucose 6-phosphate <=> D-Fructose 6-phosphate (R13199, EC 5.3.1.9). Catalysed by glucose-6-phosphate isomerase: pgi (NRG857_20110).
- D-Fructose => D-Fructose 6-phosphate. ATP + D-Fructose <=> ADP + D-Fructose 6-phosphate (R00760, EC 2.7.1.4). Catalysed by fructokinase: NRG857_01850, NRG857_18180.

Modules complete in this genome:
- CMP-KDO biosynthesis, ribulose-5P => CMP-KDO (M00063)
- ADP-LDmanHep biosynthesis, sedoheptulose-7P => ADP-LDmanHep (M00064)
- UDP-Glc biosynthesis, Glc => UDP-Glc (M00549)
- Und-P-alpha-L-Ara4N biosynthesis, UDP-Glc => UDP-L-Ara4FN => Und-P-alpha-L-Ara4N (M00761)
- UDP-Gal biosynthesis, Gal => UDP-Gal (M00554)
- UDP-GlcNAc biosynthesis, prokaryotes, Fru-6P => UDP-GlcNAc (M00909)
- UDP-MurNAc biosynthesis, Fru-6P => UDP-MurNAc (M00995)
- GDP-L-Fuc biosynthesis, GDP-Man => GDP-L-Fuc (M01016)
- UDP-ManNAcA biosynthesis, UDP-GlcNAc => UDP-ManNAcA (M01014)
- dTDP-D-Fuc4NAc biosynthesis, Glc-1P => dTDP-D-Fuc4NAc (M01025)
- GDP-Man biosynthesis, Fru-6P => GDP-Man (M01000)
